Xylan Metabolism in an organism or community that the file does not name
Subsystem of SRR9220014.asm1 (Gibbons-Lab/2021_microbiome_course_data), a genome-scale metabolic model of an organism or community that the file does not name. It holds 4 reactions and 2 genes.
The model file names no subsystems; reactions are grouped by the subsystem or pathway that their identifiers have in BiGG, VMH, KEGG or MetaCyc, so a group may be only a fragment of its pathway.

1. Alpha-glucuronidase, de-branching xylan
   H2O + Xylan (4 backbone units, 1 glcur side chain) <=> D-Glucuronate + Xylotetraose  (cytosol)

2. Exo-xylosidase
   3 H2O + Xylotetraose <=> 4 D-Xylose  (cytosol)
   Genes: k141_1478_1 or k141_1622_117

3. Exo-xylosidase
   2 H2O + Xylotriose <=> 3 D-Xylose  (cytosol)
   Genes: k141_1478_1 or k141_1622_117

4. Exo-xylosidase
   H2O + Xylobiose <=> 2 D-Xylose  (cytosol)
   Genes: k141_1478_1 or k141_1622_117